Cardiolipin Biosynthesis CL(12:0(3-OH)/14:0/12:0(3-OH)/14:0) (SMP0672753)

Organism: Escherichia coli K-12
Category: Metabolite Pathway / Metabolic
Propagated by homology from SMP0641371

Summary:
Phospholipids are membrane components in E. coli. The major phospholipids of E. coli are phosphatidylethanolamine, phosphatidylglycerol, and cardiolipin. All phospholipids contain sn-glycerol-3-phosphate esterified with fatty acids at the sn-1 and sn-2 positions. The reaction starts from a glycerone phosphate (dihydroxyacetone phosphate) produced in glycolysis. The glycerone phosphate is transformed into an sn-glycerol 3-phosphate (glycerol 3 phosphate) by NADPH-driven glycerol-3-phosphate dehydrogenase. sn-Glycerol 3-phosphate is transformed to a 1-acyl-sn-glycerol 3-phosphate (lysophosphatidic acid). This can be achieved by an sn-glycerol-3-phosphate acyltransferase that interacts either with a long-chain acyl-CoA or with an acyl-[acp]. The 1-acyl-sn-glycerol 3-phosphate is transformed into a 1,2-diacyl-sn-glycerol 3-phosphate (phosphatidic acid) through a 1-acylglycerol-3-phosphate O-acyltransferase. This compound is then converted into a CPD-diacylglycerol through a CTP phosphatidate cytididyltransferase. CPD-diacylglycerol can be transformed either into an L-1-phosphatidylserine or an L-1-phosphatidylglycerol-phosphate through a phosphatidylserine synthase or a phosphatidylglycerophosphate synthase, respectively. The L-1-phosphatidylserine transforms into L-1-phosphatidylethanolamine through a phosphatidylserine decarboxylase. On the other hand, L-1-phosphatidylglycerol-phosphate gets transformed into an L-1-phosphatidyl-glycerol through a phosphatidylglycerophosphatase. These 2 products combine to produce a cardiolipin and an ethanolamine. The L-1 phosphatidyl-glycerol can also interact with cardiolipin synthase resulting in a glycerol and a cardiolipin.

References:
PMID 8041620, PMID 9278503, PMID 16738553, PMID 10074094, PMID 6251087, PMID 6997313, PMID 1557036, PMID 2995358, PMID 2002065, PMID 9205837, PMID 3042771, PMID 7610040, PMID 2846511, PMID 8940025, PMID 9097039, PMID 2846510, PMID 8905232